Pathway: Pentose and glucuronate interconversions - Streptococcus thermophilus CNRZ1066
KEGG pathway stc00040
Organism: Streptococcus thermophilus CNRZ1066 (Prokaryotes > Bacteria > Bacilli > Streptococcus)
Genes are placed on KEGG's reference pathway by orthology. The organism may not use every step.
Class: Metabolism > Carbohydrate metabolism

[Reactions]
- D-Glucose 1-phosphate => UDP-glucose. UTP + D-Glucose 1-phosphate <=> Diphosphate + UDP-glucose (R00289, EC 2.7.7.9). Catalysed by UTP--glucose-1-phosphate uridylyltransferase: galU (str1833).
- D-Ribulose 5-phosphate <=> D-Xylulose 5-phosphate (R01529, EC 5.1.3.1). Catalysed by ribulose-phosphate 3-epimerase: rpe (str1797).
